One subsystem of model_r8 (LabFisUFV/lista-GEM), a genome-scale metabolic model of an organism or community that the file does not name: 35 reactions and 8 genes.
The model file names no subsystems; reactions are grouped by the subsystem or pathway that their identifiers have in BiGG, VMH, KEGG or MetaCyc, so a group may be only a fragment of its pathway.

1. enoyl-ACP reductase (butanoyl-ACP), EC 1.3.1.104
   H+ + NADPH + trans-but-2-enoyl-ACP -> NADP(+) + butanoyl-ACP  (mitochondrion)
   Genes: ODQ68929.1
   Note: Included by getModelFromHomology

2. enoyl-ACP reductase (hexanoyl-ACP), EC 1.3.1.104
   H+ + NADPH + trans-hex-2-enoyl-ACP -> NADP(+) + hexanoyl-ACP  (mitochondrion)
   Genes: ODQ68929.1
   Note: Included by getModelFromHomology

3. enoyl-ACP reductase (octanoyl-ACP), EC 1.3.1.104
   H+ + NADPH + trans-oct-2-enoyl-ACP -> NADP(+) + octanoyl-ACP  (mitochondrion)
   Genes: ODQ68929.1
   Note: Included by getModelFromHomology

4. elongase I (3-oxotetradecanoyl-CoA), EC 2.3.1.199
   lauroyl-CoA + malonyl-CoA + H+ -> CO2 + CoA + 3-oxotetradecanoyl-CoA  (endoplasmic reticulum membrane)
   Genes: ODQ72067.1
   Note: Included by getModelFromHomology

5. B-ketoacyl-CoA reductase ((S)-3-hydroxytetradecanoyl-CoA), EC 1.1.1.330
   H+ + 3-oxotetradecanoyl-CoA + NADPH -> NADP(+) + (S)-3-hydroxytetradecanoyl-CoA  (endoplasmic reticulum membrane)
   Genes: ODQ71577.1
   Note: Included by getModelFromHomology

6. B-hydroxyacyl-CoA dehydratase (trans-tetradec-2-enoyl-CoA), EC 4.2.1.134
   (S)-3-hydroxytetradecanoyl-CoA <-> H2O + trans-tetradec-2-enoyl-CoA  (endoplasmic reticulum membrane)
   Genes: ODQ76563.1
   Note: Included by getModelFromHomology

7. trans-2-enoyl-CoA reductase (n-C14:0CoA), EC 1.3.1.93
   H+ + NADPH + trans-tetradec-2-enoyl-CoA -> myristoyl-CoA + NADP(+)  (endoplasmic reticulum membrane)
   Genes: ODQ71255.1 or ODQ72730.1
   Note: Included by getModelFromHomology

8. elongase I (3-oxopalmitoyl-CoA), EC 2.3.1.199
   malonyl-CoA + H+ + myristoyl-CoA -> CO2 + CoA + 3-oxopalmitoyl-CoA  (endoplasmic reticulum membrane)
   Genes: ODQ72067.1
   Note: Included by getModelFromHomology

9. B-ketoacyl-CoA reductase ((S)-3-hydroxypalmitoyl-CoA), EC 1.1.1.330
   H+ + 3-oxopalmitoyl-CoA + NADPH -> NADP(+) + (S)-3-hydroxypalmitoyl-CoA  (endoplasmic reticulum membrane)
   Genes: ODQ71577.1
   Note: Included by getModelFromHomology

10. B-hydroxyacyl-CoA dehydratase (trans-hexadec-2-enoyl-CoA), EC 4.2.1.134
   (S)-3-hydroxypalmitoyl-CoA <-> H2O + trans-hexadec-2-enoyl-CoA  (endoplasmic reticulum membrane)
   Genes: ODQ76563.1
   Note: Included by getModelFromHomology

11. trans-2-enoyl-CoA reductase (n-C16:0CoA), EC 1.3.1.93
   H+ + NADPH + trans-hexadec-2-enoyl-CoA -> palmitoyl-CoA + NADP(+)  (endoplasmic reticulum membrane)
   Genes: ODQ71255.1 or ODQ72730.1
   Note: Included by getModelFromHomology

12. elongase II (3-oxooctadecanoyl-CoA), EC 2.3.1.199
   malonyl-CoA + H+ + palmitoyl-CoA -> CO2 + CoA + 3-oxooctadecanoyl-CoA  (endoplasmic reticulum membrane)
   Genes: ODQ72067.1
   Note: Included by getModelFromHomology

13. B-ketoacyl-CoA reductase (3-hydroxyoctadecanoyl-CoA), EC 1.1.1.330
   H+ + 3-oxooctadecanoyl-CoA + NADPH -> NADP(+) + 3-hydroxyoctadecanoyl-CoA  (endoplasmic reticulum membrane)
   Genes: ODQ71577.1
   Note: Included by getModelFromHomology

14. B-hydroxyacyl-CoA dehydratase (trans-octadec-2-enoyl-CoA), EC 4.2.1.134
   3-hydroxyoctadecanoyl-CoA <-> H2O + trans-octadec-2-enoyl-CoA  (endoplasmic reticulum membrane)
   Genes: ODQ76563.1
   Note: Included by getModelFromHomology

15. trans-2-enoyl-CoA reductase (n-C18:0CoA), EC 1.3.1.93
   H+ + NADPH + trans-octadec-2-enoyl-CoA -> stearoyl-CoA + NADP(+)  (endoplasmic reticulum membrane)
   Genes: ODQ71255.1 or ODQ72730.1
   Note: Included by getModelFromHomology

16. elongase II or III (3-oxoicosanoyl-CoA), EC 2.3.1.199
   malonyl-CoA + H+ + stearoyl-CoA -> CO2 + CoA + 3-oxoicosanoyl-CoA  (endoplasmic reticulum membrane)
   Genes: ODQ72067.1
   Note: Included by getModelFromHomology

17. B-ketoacyl-CoA reductase (3-hydroxyicosanoyl-CoA), EC 1.1.1.330
   H+ + 3-oxoicosanoyl-CoA + NADPH -> NADP(+) + 3-hydroxyicosanoyl-CoA  (endoplasmic reticulum membrane)
   Genes: ODQ71577.1
   Note: Included by getModelFromHomology

18. B-hydroxyacyl-CoA dehydratase (trans-icos-2-enoyl-CoA), EC 4.2.1.134
   3-hydroxyicosanoyl-CoA <-> H2O + trans-icos-2-enoyl-CoA  (endoplasmic reticulum membrane)
   Genes: ODQ76563.1
   Note: Included by getModelFromHomology

19. trans-2-enoyl-CoA reductase (n-C20:0CoA), EC 1.3.1.93
   H+ + NADPH + trans-icos-2-enoyl-CoA -> icosanoyl-CoA + NADP(+)  (endoplasmic reticulum membrane)
   Genes: ODQ71255.1 or ODQ72730.1
   Note: Included by getModelFromHomology

20. elongase II or III (3-oxodocosanoyl-CoA), EC 2.3.1.199
   malonyl-CoA + H+ + icosanoyl-CoA -> CO2 + CoA + 3-oxodocosanoyl-CoA  (endoplasmic reticulum membrane)
   Genes: ODQ72067.1
   Note: Included by getModelFromHomology

21. B-ketoacyl-CoA reductase (3-hydroxydocosanoyl-CoA), EC 1.1.1.330
   H+ + 3-oxodocosanoyl-CoA + NADPH -> NADP(+) + 3-hydroxydocosanoyl-CoA  (endoplasmic reticulum membrane)
   Genes: ODQ71577.1
   Note: Included by getModelFromHomology

22. B-hydroxyacyl-CoA dehydratase (trans-docos-2-enoyl-CoA), EC 4.2.1.134
   3-hydroxydocosanoyl-CoA <-> H2O + trans-docos-2-enoyl-CoA  (endoplasmic reticulum membrane)
   Genes: ODQ76563.1
   Note: Included by getModelFromHomology

23. trans-2-enoyl-CoA reductase (n-C22:0CoA), EC 1.3.1.93
   H+ + NADPH + trans-docos-2-enoyl-CoA -> docosanoyl-CoA + NADP(+)  (endoplasmic reticulum membrane)
   Genes: ODQ71255.1 or ODQ72730.1
   Note: Included by getModelFromHomology

24. elongase II or III (3-oxotetracosanoyl-CoA), EC 2.3.1.199
   malonyl-CoA + H+ + docosanoyl-CoA -> CO2 + CoA + 3-oxotetracosanoyl-CoA  (endoplasmic reticulum membrane)
   Genes: ODQ72067.1
   Note: Included by getModelFromHomology

25. B-ketoacyl-CoA reductase (3-hydroxytetracosanoyl-CoA), EC 1.1.1.330
   H+ + 3-oxotetracosanoyl-CoA + NADPH -> NADP(+) + 3-hydroxytetracosanoyl-CoA  (endoplasmic reticulum membrane)
   Genes: ODQ71577.1
   Note: Included by getModelFromHomology

26. B-hydroxyacyl-CoA dehydratase (trans-tetracos-2-enoyl-CoA), EC 4.2.1.134
   3-hydroxytetracosanoyl-CoA <-> H2O + trans-tetracos-2-enoyl-CoA  (endoplasmic reticulum membrane)
   Genes: ODQ76563.1
   Note: Included by getModelFromHomology

27. trans-2-enoyl-CoA reductase (n-C24:0CoA), EC 1.3.1.93
   H+ + NADPH + trans-tetracos-2-enoyl-CoA -> tetracosanoyl-CoA + NADP(+)  (endoplasmic reticulum membrane)
   Genes: ODQ71255.1 or ODQ72730.1
   Note: Included by getModelFromHomology

28. elongase III (3-oxohexacosanoyl-CoA), EC 2.3.1.199
   malonyl-CoA + H+ + tetracosanoyl-CoA -> CO2 + CoA + 3-oxohexacosanoyl-CoA  (endoplasmic reticulum membrane)
   Genes: ODQ72067.1
   Note: Included by getModelFromHomology

29. B-ketoacyl-CoA reductase ((S)-3-hydroxyhexacosanoyl-CoA), EC 1.1.1.330
   H+ + 3-oxohexacosanoyl-CoA + NADPH -> NADP(+) + (S)-3-hydroxyhexacosanoyl-CoA  (endoplasmic reticulum membrane)
   Genes: ODQ71577.1
   Note: Included by getModelFromHomology

30. B-hydroxyacyl-CoA dehydratase (trans-hexacos-2-enoyl-CoA), EC 4.2.1.134
   (S)-3-hydroxyhexacosanoyl-CoA <-> H2O + trans-hexacos-2-enoyl-CoA  (endoplasmic reticulum membrane)
   Genes: ODQ76563.1
   Note: Included by getModelFromHomology

31. trans-2-enoyl-CoA reductase (n-C26:0CoA), EC 1.3.1.93
   H+ + NADPH + trans-hexacos-2-enoyl-CoA -> NADP(+) + hexacosanoyl-CoA  (endoplasmic reticulum membrane)
   Genes: ODQ71255.1 or ODQ72730.1
   Note: Included by getModelFromHomology

32. oleoyl-CoA desaturase (n-C18:1CoA - n-C18:2CoA), ER membrane, EC 1.14.19.1
   H+ + oxygen + NADH + oleoyl-CoA -> linoleoyl-CoA + 2 H2O + NAD  (endoplasmic reticulum membrane)
   Genes: ODQ73471.1
   Note: Included by getModelFromHomology

33. peroxisomal acyl-CoA thioesterase, EC 3.1.2.2
   decanoyl-CoA + H2O -> CoA + H+ + decanoate  (peroxisome)
   Genes: ODQ69072.1
   Note: Identified from homology to Yarrowia lipolytica

34. peroxisomal acyl-CoA thioesterase (4:0), EC 3.1.2.2
   H2O + butanoyl-CoA -> CoA + H+ + butyrate  (peroxisome)
   Genes: ODQ69072.1
   Note: Identified from homology to Yarrowia lipolytica

35. peroxisomal acyl-CoA thioesterase (6:0), EC 3.1.2.2
   H2O + hexanoyl-CoA -> CoA + H+ + hexanoate  (peroxisome)
   Genes: ODQ69072.1
   Note: Identified from homology to Yarrowia lipolytica

Genes: ODQ68929.1, ODQ72067.1, ODQ71577.1, ODQ76563.1, ODQ71255.1, ODQ72730.1, ODQ73471.1, ODQ69072.1

Subsystem: Fatty acid elongation